Path2Models BMID000000141920: Biotin metabolism
Organism: Salmonella typhimurium (strain 14028s / SGSC 2262)
19 reactions and 18 genes.
The model assigns no subsystems; reactions are grouped by the KEGG pathway of their KEGG reaction, so a group may be only a fragment of its pathway. Arrows are two-way because the pipeline did not curate directions.

reaction | equation | compartment | EC | gene rule | PMID
MNXR48741_i: Biotinyl-5'-AMP:apo-[carboxylase] ligase (AMP-forming) | H(+) + AMP + Holo-[carboxylase] ⇌ biotinyl-5'-AMP + Apo-[carboxylase] | intracellular | 6.3.4.10, 6.3.4.11, 6.3.4.15, 6.3.4.9 | STM14_4974 | -
MNXR934_i: biotin:CoA ligase (AMP-forming) | H(+) + ATP + biotin ⇌ diphosphate(3-) + biotinyl-5'-AMP | intracellular | 6.2.1.11, 6.3.4.10, 6.3.4.11, 6.3.4.15, 6.3.4.9 | STM14_4974 | -
MNXR1141_i: 6-Carboxyhyxanoate:CoA ligase (AMP-forming) | diphosphate(3-) + AMP + pimeloyl-CoA(5-) ⇌ CoA + pimelate(2-) + ATP | intracellular | 6.2.1.14 | MetaCyc_GH9O_2721_MONOMER | -
MNXR1455_i: 7,8-Diaminononanoate:carbon-dioxide cyclo-ligase | 3 H(+) + dethiobiotin(1-) + ADP + phosphate ⇌ 7,8-diaminononanoate cation + CO(2) + ATP | intracellular | 6.3.3.3 | STM14_0923 or STM14_1800 or MetaCyc_GH9O_1819_MONOMER or MetaCyc_GH9O_2719_MONOMER | -
MNXR733_i: 6-Carboxyhexanoyl-CoA:L-alanine C-carboxyhexanoyltransferase (decarboxylating) | H(+) + L-alanine zwitterion + pimeloyl-CoA(5-) ⇌ 8-amino-7-oxononanoic acid zwitterion + CoA + CO(2) | intracellular | 2.3.1.47 | STM14_0921 or MetaCyc_GH9O_2721_MONOMER | -
MNXR700_i: S-Adenosyl-L-methionine:8-amino-7-oxononanoate aminotransferase | 8-amino-7-oxononanoic acid zwitterion + S-adenosyl-L-methionine ⇌ 7,8-diaminononanoate cation + S-adenosyl-4-methylthio-2-oxobutanoate | intracellular | 2.6.1.62 | STM14_0919 or MetaCyc_GH9O_2723_MONOMER | -
MNXR61376_i: RXN-11484.c | 8-amino-7-oxononanoic acid zwitterion + CO(2) + holo-[acyl-carrier protein] ⇌ Pimelyl-[acyl-carrier protein] + L-alanine zwitterion | intracellular | 2.3.1.47 | STM14_0921 | -
MNXR9407_i: pimelyl-[acyl-carrier protein] methyl ester hydrolase | Pimelyl-[acyl-carrier protein] + methanol ⇌ Pimelyl-[acyl-carrier protein] methyl ester + H2O | intracellular | 3.1.1.85 | STM14_4226 | -
MNXR61374_i: pimelyl-[acyl-carrier protein]-methyl-ester:NADP+ oxidoreductase | H(+) + NADPH + Enoylpimeloyl-[acp] methyl ester ⇌ Pimelyl-[acyl-carrier protein] methyl ester + NADP(+) | intracellular | 1.3.1.10 | STM14_2053 | -
MNXR61368_i: 3-hydroxyglutaryl-[acp]-methyl-ester:NADP+ oxidoreductase | H(+) + NADPH + 3-Ketoglutaryl-[acp] methyl ester ⇌ NADP(+) + 3-Hydroxyglutaryl-[acp] methyl ester | intracellular | 1.1.1.100 | STM14_1368 | -
MNXR61369_i: 3-hydroxyglutaryl-[acp]-methyl-ester hydro-lyase | H2O + Enoylglutaryl-[acp] methyl ester ⇌ 3-Hydroxyglutaryl-[acp] methyl ester | intracellular | 4.2.1.59 | STM14_0269 | -
MNXR61370_i: glutaryl-[acp]-methyl-ester:NADP+ oxidoreductase | H(+) + NADPH + Enoylglutaryl-[acp] methyl ester ⇌ NADP(+) + Glutaryl-[acp] methyl ester | intracellular | 1.3.1.10 | STM14_2053 | -
MNXR61371_i: glutaryl-[acp]-methyl-ester:malonyl-[acyl-carrier protein] C-acyltransferase (decarboxylating) | CO(2) + holo-[acyl-carrier protein] + 3-Ketopimeloyl-[acp] methyl ester ⇌ carboxyacetyl-[acyl-carrier protein] + Glutaryl-[acp] methyl ester | intracellular | 2.3.1.179, 2.3.1.41 | STM14_2927 or STM14_1370 | -
MNXR61181_i: S-adenosyl-L-methionine:malonyl-CoA O-methyltransferase | H(+) + S-adenosyl-L-homocysteine + Malonyl-[acp] methyl ester ⇌ S-adenosyl-L-methionine + carboxyacetyl-[acyl-carrier protein] | intracellular | 2.1.1.197 | STM14_0922 | -
MNXR59220_i: dethiobiotin:sulfur sulfurtransferase | 2 H(+) + dethiobiotin(1-) + 2 S-adenosyl-L-methionine + 2 e(-) + a sulfur acceptor ⇌ biotin + 2 5'-deoxyadenosine + 2 L-methionine zwitterion | intracellular | 2.8.1.6 | STM14_0920 | -
MNXR26768_i: Biotin sulfoxide reductase | H2O + biotin + NADP(+) ⇌ H(+) + biotinate sulfoxide + NADPH | intracellular | 1.-.-.- | STM14_4392 | -
MNXR61367_i: malonyl-[acyl-carrier protein]-methyl-ester:malonyl-[acyl-carrier protein] C-acyltransferase | CO(2) + holo-[acyl-carrier protein] + 3-Ketoglutaryl-[acp] methyl ester ⇌ carboxyacetyl-[acyl-carrier protein] + Malonyl-[acp] methyl ester | intracellular | 2.3.1.179, 2.3.1.41 | STM14_2927 or STM14_1370 | -
MNXR61372_i: 3-hydroxypimeloyl-[acp]-methyl-ester:NADP+ oxidoreductase | H(+) + NADPH + 3-Ketopimeloyl-[acp] methyl ester ⇌ NADP(+) + 3-Hydroxypimeloyl-[acp] methyl ester | intracellular | 1.1.1.100 | STM14_1368 | -
MNXR61373_i: 3-hydroxypimeloyl-[acp]-methyl-ester hydro-lyase | H2O + Enoylpimeloyl-[acp] methyl ester ⇌ 3-Hydroxypimeloyl-[acp] methyl ester | intracellular | 4.2.1.59 | STM14_0269 | -